Isoquinoline alkaloid biosynthesis in Neisseria meningitidis serogroup A / serotype 4A (strain Z2491)
Subsystem of Path2Models BMID000000141916, a genome-scale metabolic model of Neisseria meningitidis serogroup A / serotype 4A (strain Z2491). It holds 2 reactions and 3 genes.
The model assigns no subsystems; reactions are grouped by the KEGG pathway of their KEGG reaction, so a group may be only a fragment of its pathway. Arrows are two-way because the pipeline did not curate directions.

1. L-tyrosine:2-oxoglutarate aminotransferase (MNXR32524_i), EC 2.6.1.1, 2.6.1.5, 2.6.1.57, 2.6.1.9
   2-oxoglutarate + L-tyrosine zwitterion ⇌ 3-(4-hydroxyphenyl)pyruvate + L-glutamate  (intracellular)
   Genes: NMA0719 or NMA1771 or NMA1937

2. L-Tyrosine:oxygen oxidoreductase (deaminating) (MNXR14134_i), EC 1.4.3.2
   H(+) + H2O + dioxygen + L-tyrosine zwitterion ⇌ H(+) + NH4(+) + 3-(4-hydroxyphenyl)pyruvate + hydrogen peroxide  (intracellular)
   Genes: NMA0719 or NMA1771 or NMA1937

Genes: NMA0719, NMA1771, NMA1937